Lysine biosynthesis in an organism or community that the file does not name
Subsystem of Automatically generated model for Zebrafish-Full-wt - Zebrafish-Full-wt (SimonLammmm/ad-pd-retinoid), a genome-scale metabolic model of an organism or community that the file does not name. It holds 4 reactions.
The model file names no subsystems; reactions are grouped by the subsystem or pathway that their identifiers have in BiGG, VMH, KEGG or MetaCyc, so a group may be only a fragment of its pathway.

- 2-Oxoglutarate + L 2 Aminoadipate C6H10NO4 <=> L-Glutamate + 2-Oxoadipate C6H6O5 in the mitochondrial matrix. L-2-aminoadipate:2-oxoglutarate aminotransferase [mitochondria] (EC 2.6.1.39), no gene assigned.
- ATP + L 2 Aminoadipate C6H10NO4 => Diphosphate + L-2-Aminoadipate adenylate in the mitochondrial matrix. L-2-aminoadipate-6-semialdehyde:NAD(P)+ 6-oxidoreductase; [mitochondria] (EC 1.2.1.31), no gene assigned.
- L-2-Aminoadipate adenylate + Holo-lys2 => AMP + alpha-Aminoadipoyl-S-acyl enzyme in the mitochondrial matrix. L-2-Aminoadipate-6-semialdehyde:NAD(P)+ 6-oxidoreductase [mitochondria] (EC 1.2.1.31), no gene assigned.
- Nicotinamide adenine dinucleotide phosphate - reduced + H+ + alpha-Aminoadipoyl-S-acyl enzyme <=> Nicotinamide adenine dinucleotide phosphate + L 2 Aminoadipate 6 semialdehyde C6H11NO3 + Holo-lys2 in the mitochondrial matrix. L-2-Aminoadipate-6-semialdehyde:NAD(P)+ 6-oxidoreductase [mitochondria] (EC 1.2.1.31), no gene assigned.